A KEGG organism pathway
Organism: Streptomyces laculatispora (Prokaryotes > Bacteria > Actinomycetota > Streptomyces)
Genes are placed on KEGG's reference pathway by orthology. The organism may not use every step.
Only part of this genome's gene assignments is listed here.

## Reaction sequence 1
(1) beta-D-Glucose 6-phosphate <=> D-Glucono-1,5-lactone 6-phosphate. beta-D-Glucose 6-phosphate + NADP+ <=> D-Glucono-1,5-lactone 6-phosphate + NADPH + H+ (R02736, EC 1.1.1.363, 1.1.1.49). Catalysed by glucose-6-phosphate 1-dehydrogenase: zwf (P8A22_29685). Alternatively: beta-D-Glucose 6-phosphate + NAD+ <=> D-Glucono-1,5-lactone 6-phosphate + NADH + H+ (R10907, EC 1.1.1.363). Catalysed by glucose-6-phosphate 1-dehydrogenase: zwf.
(2) D-Glucono-1,5-lactone 6-phosphate <=> 6-Phospho-D-gluconate. D-Glucono-1,5-lactone 6-phosphate + H2O <=> 6-Phospho-D-gluconate (R02035, EC 3.1.1.31). Catalysed by 6-phosphogluconolactonase: pgl (P8A22_29675).
(3) 6-Phospho-D-gluconate <=> D-Ribulose 5-phosphate. 6-Phospho-D-gluconate + NADP+ <=> D-Ribulose 5-phosphate + CO2 + NADPH + H+ (R01528, EC 1.1.1.44). Catalysed by 6-phosphogluconate dehydrogenase: gndA (P8A22_03250), gnd (P8A22_19635). Alternatively: 6-Phospho-D-gluconate + NAD+ <=> D-Ribulose 5-phosphate + CO2 + NADH + H+ (R10221, EC 1.1.1.343). Catalysed by 6-phosphogluconate dehydrogenase: gndA, gnd.
(4) D-Ribulose 5-phosphate <=> D-Xylulose 5-phosphate (R01529, EC 5.1.3.1). Catalysed by ribulose-phosphate 3-epimerase: rpe (P8A22_32695).
(5) From the product of step 3: D-Ribulose 5-phosphate <=> D-Ribose 5-phosphate. D-Ribose 5-phosphate <=> D-Ribulose 5-phosphate (R01056, EC 5.3.1.6). Catalysed by ribose 5-phosphate isomerase B: P8A22_26180.
(6) D-Ribose 5-phosphate + D-Xylulose 5-phosphate <=> Sedoheptulose 7-phosphate + D-Glyceraldehyde 3-phosphate. Sedoheptulose 7-phosphate + D-Glyceraldehyde 3-phosphate <=> D-Ribose 5-phosphate + D-Xylulose 5-phosphate (R01641, EC 2.2.1.1). Catalysed by transketolase: tkt (P8A22_29695).
(7) Sedoheptulose 7-phosphate + D-Glyceraldehyde 3-phosphate <=> D-Erythrose 4-phosphate + D-Fructose 6-phosphate (R08575, EC 2.2.1.2). Catalysed by transaldolase: tal (P8A22_29690).
(8) D-Erythrose 4-phosphate + D-Xylulose 5-phosphate <=> D-Fructose 6-phosphate + D-Glyceraldehyde 3-phosphate. D-Fructose 6-phosphate + D-Glyceraldehyde 3-phosphate <=> D-Erythrose 4-phosphate + D-Xylulose 5-phosphate (R01067, EC 2.2.1.1). Catalysed by transketolase: tkt.
(9) D-Fructose 6-phosphate <=> alpha-D-Glucose 6-phosphate. alpha-D-Glucose 6-phosphate <=> D-Fructose 6-phosphate (R13199, EC 5.3.1.9). Catalysed by glucose-6-phosphate isomerase: pgi (P8A22_29660).
(10) alpha-D-Glucose 6-phosphate <=> beta-D-Glucose 6-phosphate (R02739, EC 5.3.1.9). Catalysed by glucose-6-phosphate isomerase: pgi.

## Reaction sequence 2 (genes listed for only part of it)
(1) L-Aspartate <=> 4-Phospho-L-aspartate. ATP + L-Aspartate <=> ADP + 4-Phospho-L-aspartate (R00480, EC 2.7.2.4). Catalysed by aspartate kinase: P8A22_21260.
(2) 4-Phospho-L-aspartate <=> L-Aspartate 4-semialdehyde. L-Aspartate 4-semialdehyde + Orthophosphate + NADP+ <=> 4-Phospho-L-aspartate + NADPH + H+ (R02291, EC 1.2.1.11). Catalysed by aspartate-semialdehyde dehydrogenase: P8A22_21265.
(3) L-Aspartate 4-semialdehyde <=> L-2,4-Diaminobutanoate. L-Glutamate + L-Aspartate 4-semialdehyde <=> 2-Oxoglutarate + L-2,4-Diaminobutanoate (R06977, EC 2.6.1.76). Catalysed by diaminobutyrate-2-oxoglutarate transaminase: P8A22_09575.
(4) L-2,4-Diaminobutanoate <=> N(gamma)-Acetyldiaminobutyrate. L-2,4-Diaminobutanoate + Acetyl-CoA <=> N(gamma)-Acetyldiaminobutyrate + CoA (R06978, EC 2.3.1.178). Catalysed by L-2,4-diaminobutyric acid acetyltransferase: ectA (P8A22_30125).
(5) N(gamma)-Acetyldiaminobutyrate <=> Ectoine. Reaction R06979.

## Reaction sequence 3 (genes listed for only part of it)
(1) Sulfate <=> Adenylyl sulfate. ATP + Sulfate <=> Diphosphate + Adenylyl sulfate (R00529, EC 2.7.7.4). Catalysed by sulfate adenylyltransferase subunit 2: cysD (P8A22_07270).
(2) Adenylyl sulfate <=> 3'-Phosphoadenylyl sulfate. ATP + Adenylyl sulfate <=> ADP + 3'-Phosphoadenylyl sulfate (R00509, EC 2.7.1.25). Catalysed by adenylylsulfate kinase: cysC (P8A22_07265).
(3) 3'-Phosphoadenylyl sulfate <=> Sulfite. Reaction R02021.
(4) Sulfite <=> Hydrogen sulfide. Reaction R00858 or R00859.

## Reaction sequence 4
(1) Phosphoenolpyruvate + CO2 <=> Oxaloacetate. Orthophosphate + Oxaloacetate <=> H2O + Phosphoenolpyruvate + CO2 (R00345, EC 4.1.1.31). Catalysed by phosphoenolpyruvate carboxylase: ppc (P8A22_23435).
(2) Oxaloacetate <=> (S)-Malate. (S)-Malate + NAD+ <=> Oxaloacetate + NADH + H+ (R00342, EC 1.1.1.37). Catalysed by malate dehydrogenase: P8A22_14930.

## Reaction sequence 5 (genes listed for only part of it)
(1) Acetyl-CoA <=> Pyruvate. 2 Reduced ferredoxin + Acetyl-CoA + CO2 + 2 H+ <=> 2 Oxidized ferredoxin + Pyruvate + CoA (R01196, EC 1.2.7.11). Catalysed by 2-oxoglutarate/2-oxoacid ferredoxin oxidoreductase subunit alpha: P8A22_15990; 2-oxoglutarate/2-oxoacid ferredoxin oxidoreductase subunit beta: P8A22_15995.
(2) Pyruvate <=> Phosphoenolpyruvate. ATP + Pyruvate + Orthophosphate <=> AMP + Phosphoenolpyruvate + Diphosphate (R00206, EC 2.7.9.1). Catalysed by pyruvate, orthophosphate dikinase: ppdK (P8A22_26790).
(3) Phosphoenolpyruvate <=> Oxaloacetate. Reaction R00345 (ppc), as in step 1 of reaction sequence 4.
(4) Oxaloacetate <=> (S)-Malate. Reaction R00342 (P8A22_14930), as in step 2 of reaction sequence 4.
(5) (S)-Malate <=> Fumarate. (S)-Malate <=> Fumarate + H2O (R01082, EC 4.2.1.2). Catalysed by fumarate hydratase, class II: P8A22_13675.
(6) Fumarate <=> Succinate. Reaction R02164 or R00402.
(7) Succinate <=> Succinyl-CoA. ATP + Succinate + CoA <=> ADP + Orthophosphate + Succinyl-CoA (R00405, EC 6.2.1.5). Catalysed by succinyl-CoA synthetase alpha subunit: sucD (P8A22_14980); succinyl-CoA synthetase beta subunit: sucC (P8A22_14985).
(8) Succinyl-CoA <=> 2-Oxoglutarate. 2 Reduced ferredoxin + Succinyl-CoA + CO2 + 2 H+ <=> 2 Oxidized ferredoxin + 2-Oxoglutarate + CoA (R01197, EC 1.2.7.11, 1.2.7.3). Catalysed by 2-oxoglutarate/2-oxoacid ferredoxin oxidoreductase subunit alpha: P8A22_15990; 2-oxoglutarate/2-oxoacid ferredoxin oxidoreductase subunit beta: P8A22_15995.
(9) 2-Oxoglutarate <=> Isocitrate. Reaction R00267.
(10) Isocitrate <=> cis-Aconitate. Isocitrate <=> cis-Aconitate + H2O (R01900, EC 4.2.1.3). Catalysed by aconitate hydratase A / 2-methylisocitrate dehydratase: acnA (P8A22_08010).
(11) cis-Aconitate <=> Citrate. Citrate <=> cis-Aconitate + H2O (R01325, EC 4.2.1.3). Catalysed by aconitate hydratase A / 2-methylisocitrate dehydratase: acnA.
(12) Citrate <=> (3S)-Citryl-CoA. Reaction R01322.
(13) (3S)-Citryl-CoA <=> Oxaloacetate + Acetyl-CoA. Reaction R00354.

## Reaction sequence 6 (genes listed for only part of it)
(1) CO2 + D-Ribulose 1,5-bisphosphate <=> 3-Phospho-D-glycerate. Reaction R00024.
(2) 3-Phospho-D-glycerate <=> 3-Phospho-D-glyceroyl phosphate. Reaction R01512.
(3) 3-Phospho-D-glyceroyl phosphate <=> D-Glyceraldehyde 3-phosphate. D-Glyceraldehyde 3-phosphate + Orthophosphate + NAD+ <=> 3-Phospho-D-glyceroyl phosphate + NADH + H+ (R01061, EC 1.2.1.12). Catalysed by glyceraldehyde 3-phosphate dehydrogenase (phosphorylating): gap (P8A22_29635).
(4) D-Glyceraldehyde 3-phosphate <=> Glycerone phosphate (R01015, EC 5.3.1.1). Catalysed by triosephosphate isomerase (TIM): tpiA (P8A22_29645).
(5) D-Glyceraldehyde 3-phosphate + Glycerone phosphate <=> D-Fructose 1,6-bisphosphate. Reaction R01068.
(6) D-Fructose 1,6-bisphosphate <=> D-Fructose 6-phosphate. D-Fructose 1,6-bisphosphate + H2O <=> D-Fructose 6-phosphate + Orthophosphate (R00762, EC 3.1.3.11). Catalysed by fructose-1,6-bisphosphatase II: glpX (P8A22_13635).
(7) D-Fructose 6-phosphate + D-Glyceraldehyde 3-phosphate <=> D-Erythrose 4-phosphate + D-Xylulose 5-phosphate. Reaction R01067 (tkt), as in step 8 of reaction sequence 1.
(8) D-Erythrose 4-phosphate + Glycerone phosphate <=> Sedoheptulose 1,7-bisphosphate. Reaction R01829.
(9) From the product of step 7: D-Erythrose 4-phosphate + D-Fructose 6-phosphate <=> Sedoheptulose 7-phosphate + D-Glyceraldehyde 3-phosphate. Reaction R08575 (tal), as in step 7 of reaction sequence 1.
(10) From the product of step 8: Sedoheptulose 1,7-bisphosphate <=> Sedoheptulose 7-phosphate. Reaction R01845.
(11) Sedoheptulose 7-phosphate + D-Glyceraldehyde 3-phosphate <=> D-Ribose 5-phosphate + D-Xylulose 5-phosphate. Reaction R01641 (tkt), as in step 6 of reaction sequence 1.
(12) D-Ribose 5-phosphate <=> D-Ribulose 5-phosphate. Reaction R01056 (P8A22_26180), as in step 5 of reaction sequence 1.
(13) From the product of step 11: D-Xylulose 5-phosphate <=> D-Ribulose 5-phosphate. Reaction R01529 (rpe), as in step 4 of reaction sequence 1.
(14) D-Ribulose 5-phosphate <=> D-Ribulose 1,5-bisphosphate. Reaction R01523.

## Further reactions
Propanoyl-CoA <=> (S)-Methylmalonyl-CoA. ATP + Propanoyl-CoA + HCO3- <=> ADP + Orthophosphate + (S)-Methylmalonyl-CoA (R01859, EC 6.4.1.3). Catalysed by propionyl-CoA/long-chain acyl-CoA carboxylase carboxyl transferase subunit: P8A22_14270; acyl-CoA carboxylase epsilon subunit: P8A22_14275.
(S)-Methylmalonyl-CoA <=> (R)-Methylmalonyl-CoA. (R)-Methylmalonyl-CoA <=> (S)-Methylmalonyl-CoA (R02765, EC 5.1.99.1). Catalysed by methylmalonyl-CoA/ethylmalonyl-CoA epimerase: mce (P8A22_11810).
(R)-Methylmalonyl-CoA <=> Succinyl-CoA (R00833, EC 5.4.99.2). Catalysed by methylmalonyl-CoA mutase: scpA (P8A22_36200), mutA (P8A22_36205).
Acetoacetyl-CoA <=> Acetyl-CoA. 2 Acetyl-CoA <=> CoA + Acetoacetyl-CoA (R00238, EC 2.3.1.9). Catalysed by acetyl-CoA C-acetyltransferase: P8A22_04280, P8A22_07185, P8A22_11805, P8A22_22600, P8A22_23795, P8A22_27450, P8A22_33555, P8A22_36865.
(2S)-Ethylmalonyl-CoA <=> (2R)-Ethylmalonyl-CoA (R09979, EC 5.1.99.1). Catalysed by methylmalonyl-CoA/ethylmalonyl-CoA epimerase: mce.
Oxaloacetate + Acetyl-CoA <=> Citrate. Citrate + CoA <=> Acetyl-CoA + H2O + Oxaloacetate (R00351, EC 2.3.3.1). Catalysed by citrate synthase: P8A22_09395.
2-Oxoglutarate <=> L-Glutamate. L-Glutamate + NADP+ + H2O <=> 2-Oxoglutarate + Ammonia + NADPH + H+ (R00248, EC 1.4.1.13, 1.4.1.4). Catalysed by glutamate dehydrogenase (NADP+): gdhA (P8A22_14200); glutamate synthase (NADPH) large chain: gltB (P8A22_29165).
5-Aminopentanoate <=> 5-Oxopentanoate. 5-Aminopentanoate + 2-Oxoglutarate <=> 5-Oxopentanoate + L-Glutamate (R02274, EC 2.6.1.48). Catalysed by 4-aminobutyrate aminotransferase / (S)-3-amino-2-methylpropionate transaminase / 5-aminovalerate transaminase: gabT (P8A22_10100).
(S)-2-Hydroxyglutarate <=> 2-Oxoglutarate. (S)-2-Hydroxyglutarate + Quinone <=> 2-Oxoglutarate + Hydroquinone (R12217, EC 1.1.5.13). Catalysed by (S)-2-hydroxyglutarate dehydrogenase: lhgO (P8A22_18430).
L-2-Aminoadipate 6-semialdehyde <=> L-2-Aminoadipate (R13037). Catalysed by L-aminoadipate-semialdehyde dehydrogenase: P8A22_03790.
Glycine <=> L-Serine. 5,10-Methylenetetrahydrofolate + Glycine + H2O <=> Tetrahydrofolate + L-Serine (R00945, EC 2.1.2.1). Catalysed by glycine hydroxymethyltransferase: glyA (P8A22_11260), glyA (P8A22_11975).
2-Phospho-D-glycerate <=> Phosphoenolpyruvate. 2-Phospho-D-glycerate <=> Phosphoenolpyruvate + H2O (R00658, EC 4.2.1.11). Catalysed by enolase 1/2/3: eno (P8A22_23680).
trans-Cinnamate <=> cis-3-(3-Carboxyethenyl)-3,5-cyclohexadiene-1,2-diol. trans-Cinnamate + Oxygen + NADH + H+ <=> cis-3-(3-Carboxyethenyl)-3,5-cyclohexadiene-1,2-diol + NAD+ (R06783, EC 1.14.12.19). Catalysed by 3-phenylpropionate/trans-cinnamate dioxygenase ferredoxin component: P8A22_29740.
4-Methylbenzyl alcohol <=> p-Tolualdehyde. 4-Methylbenzyl alcohol + NAD+ <=> p-Tolualdehyde + NADH + H+ (R05282, EC 1.1.1.90). Catalysed by aryl-alcohol dehydrogenase: P8A22_03400.
2-Methylbenzyl alcohol <=> 2-Methylbenzaldehyde. 2-Methylbenzyl alcohol + NAD+ <=> 2-Methylbenzaldehyde + NADH + H+ (R05348, EC 1.1.1.90). Catalysed by aryl-alcohol dehydrogenase: P8A22_03400.
3-Methylbenzyl alcohol <=> 3-Methylbenzaldehyde. 3-Methylbenzyl alcohol + NAD+ <=> 3-Methylbenzaldehyde + NADH + H+ (R05347, EC 1.1.1.90). Catalysed by aryl-alcohol dehydrogenase: P8A22_03400.
Phenylacetic acid <=> Phenylacetyl-CoA. ATP + Phenylacetic acid + CoA <=> AMP + Diphosphate + Phenylacetyl-CoA (R02539, EC 6.2.1.30). Catalysed by phenylacetate-CoA ligase: paaF (P8A22_36785).
Phenylacetyl-CoA <=> 2-(1,2-Epoxy-1,2-dihydrophenyl)acetyl-CoA. Phenylacetyl-CoA + Oxygen + NADPH + H+ <=> 2-(1,2-Epoxy-1,2-dihydrophenyl)acetyl-CoA + H2O + NADP+ (R09838, EC 1.14.13.149). Catalysed by ring-1,2-phenylacetyl-CoA epoxidase subunit PaaA: paaA (P8A22_19870); ring-1,2-phenylacetyl-CoA epoxidase subunit PaaB: paaB (P8A22_19865); ring-1,2-phenylacetyl-CoA epoxidase subunit PaaC: paaC (P8A22_19860); ring-1,2-phenylacetyl-CoA epoxidase subunit PaaD: paaJ (P8A22_19855).
2-(1,2-Epoxy-1,2-dihydrophenyl)acetyl-CoA <=> 2-Oxepin-2(3H)-ylideneacetyl-CoA (R09837, EC 5.3.3.18). Catalysed by 2-(1,2-epoxy-1,2-dihydrophenyl)acetyl-CoA isomerase: P8A22_16455.
3-Oxo-5,6-dehydrosuberyl-CoA <=> 5-Carboxy-2-pentenoyl-CoA. 3-Oxo-5,6-dehydrosuberyl-CoA + CoA <=> 5-Carboxy-2-pentenoyl-CoA + Acetyl-CoA (R09839, EC 2.3.1.223). Catalysed by 2-(1,2-epoxy-1,2-dihydrophenyl)acetyl-CoA isomerase: P8A22_16455.
Acetyl phosphate <=> Acetyl-CoA. Acetyl-CoA + Orthophosphate <=> CoA + Acetyl phosphate (R00230, EC 2.3.1.8). Catalysed by phosphate acetyltransferase: pta (P8A22_11660).
(2S)-2-Phospholactate <=> (2S)-Lactyl-2-diphospho-5'-guanosine. (2S)-2-Phospholactate + GTP <=> (2S)-Lactyl-2-diphospho-5'-guanosine + Diphosphate (R09397, EC 2.7.7.68). Catalysed by 2-phospho-L-lactate/phosphoenolpyruvate guanylyltransferase: cofC (P8A22_10615).
(2S)-Lactyl-2-diphospho-5'-guanosine + 7,8-Didemethyl-8-hydroxy-5-deazariboflavin <=> Coenzyme F420-0. 7,8-Didemethyl-8-hydroxy-5-deazariboflavin + (2S)-Lactyl-2-diphospho-5'-guanosine <=> Coenzyme F420-0 + GMP (R09398, EC 2.7.8.28). Catalysed by LPPG:FO 2-phospho-L-lactate transferase: cofD (P8A22_24070).
(2R)-3-Sulfolactate <=> 3-Sulfopyruvate. (2R)-3-Sulfolactate + NAD+ <=> 3-Sulfopyruvate + NADH + H+ (R07136, EC 1.1.1.37). Catalysed by malate dehydrogenase: P8A22_14930.
D-Fructose 6-phosphate <=> D-Fructose 1,6-bisphosphate. ATP + D-Fructose 6-phosphate <=> ADP + D-Fructose 1,6-bisphosphate (R00756, EC 2.7.1.11). Catalysed by ATP-dependent phosphofructokinase / diphosphate-dependent phosphofructokinase: P8A22_28635, P8A22_34285.
Benzyl alcohol <=> Benzaldehyde. Benzyl alcohol + NAD+ <=> Benzaldehyde + NADH + H+ (R01763, EC 1.1.1.90). Catalysed by aryl-alcohol dehydrogenase: P8A22_03400.
Nitrite <=> Nitrate. Nitrite + Acceptor + H2O <=> Nitrate + Reduced acceptor (R00798, EC 1.7.99.-). Catalysed by assimilatory nitrate reductase catalytic subunit: P8A22_22965.
(Z)-But-2-ene-1,2,3-tricarboxylate <=> (2S,3R)-3-Hydroxybutane-1,2,3-tricarboxylate. (2S,3R)-3-Hydroxybutane-1,2,3-tricarboxylate <=> (Z)-But-2-ene-1,2,3-tricarboxylate + H2O (R04425, EC 4.2.1.99). Catalysed by aconitate hydratase A / 2-methylisocitrate dehydratase: acnA.
Acetaldehyde <=> Acetate. Acetaldehyde + NADP+ + H2O <=> Acetate + NADPH + H+ (R00711, EC 1.2.1.-). Catalysed by aldehyde dehydrogenase: P8A22_00630.
Fumarate + Acetoacetate <=> 4-Fumarylacetoacetate. Acetoacetate + Fumarate <=> 4-Fumarylacetoacetate + H2O (R01364, EC 3.7.1.2). Catalysed by fumarylacetoacetase: fahA (P8A22_16090).
(S)-Malate <=> Glyoxylate. (S)-Malate + CoA <=> Acetyl-CoA + H2O + Glyoxylate (R00472, EC 2.3.3.9). Catalysed by malate synthase: aceB (P8A22_06560).
Pyruvate <=> Phosphoenolpyruvate. ATP + Pyruvate <=> ADP + Phosphoenolpyruvate (R00200, EC 2.7.1.40). Catalysed by pyruvate kinase: pyk (P8A22_11670), pyk (P8A22_29295).
Phosphonoacetate <=> Acetate. Phosphonoacetate + H2O <=> Acetate + Orthophosphate (R00318, EC 3.11.1.2). Catalysed by phosphonoacetate hydrolase: phnA (P8A22_02460).
Phosphoenolpyruvate <=> Enolpyruvoyl-2-diphospho-5'-guanosine. Phosphoenolpyruvate + GTP <=> Enolpyruvoyl-2-diphospho-5'-guanosine + Diphosphate (R12646, EC 2.7.7.105). Catalysed by 2-phospho-L-lactate/phosphoenolpyruvate guanylyltransferase: cofC.
Enolpyruvoyl-2-diphospho-5'-guanosine + 7,8-Didemethyl-8-hydroxy-5-deazariboflavin <=> Dehydro coenzyme F420-0. Enolpyruvoyl-2-diphospho-5'-guanosine + 7,8-Didemethyl-8-hydroxy-5-deazariboflavin <=> GMP + Dehydro coenzyme F420-0 (R12648, EC 2.7.8.28). Catalysed by LPPG:FO 2-phospho-L-lactate transferase: cofD.
Pyruvate <=> Acetyl-CoA. Pyruvate + CoA + NAD+ <=> Acetyl-CoA + CO2 + NADH + H+ (R00209, EC 1.2.1.104). Catalysed by pyruvate dehydrogenase E1 component: aceE (P8A22_27220), aceE (P8A22_28320); dihydrolipoyl dehydrogenase: lpdA (P8A22_28335); pyruvate dehydrogenase E2 component (dihydrolipoyllysine-residue acetyltransferase): sucB (P8A22_28330).
L-Glutamate <=> L-Glutamine. 2 L-Glutamate + NADP+ <=> L-Glutamine + 2-Oxoglutarate + NADPH + H+ (R00114, EC 1.4.1.13). Catalysed by glutamate synthase (NADPH) large chain: gltB.
2-Oxoglutarate <=> Succinyl-CoA. 2-Oxoglutarate + CoA + NAD+ <=> Succinyl-CoA + CO2 + NADH + H+ (R08549, EC 1.2.1.105). Catalysed by dihydrolipoyl dehydrogenase: lpdA; multifunctional 2-oxoglutarate metabolism enzyme: P8A22_12285.
4-Aminobutanoate <=> Succinate semialdehyde. 4-Aminobutanoate + 2-Oxoglutarate <=> Succinate semialdehyde + L-Glutamate (R01648, EC 2.6.1.19). Catalysed by 4-aminobutyrate aminotransferase / (S)-3-amino-2-methylpropionate transaminase / 5-aminovalerate transaminase: gabT.
L-Glutamate <=> L-Glutamyl-tRNA(Glu). tRNA(Glu) + L-Glutamate + ATP <=> L-Glutamyl-tRNA(Glu) + Diphosphate + AMP (R05578, EC 6.1.1.17). Catalysed by glutamyl-tRNA synthetase: gltX (P8A22_10680).
5-Aminolevulinate <=> Porphobilinogen. 2 5-Aminolevulinate <=> Porphobilinogen + 2 H2O (R00036, EC 4.2.1.24). Catalysed by porphobilinogen synthase: hemB (P8A22_22285).
Porphobilinogen <=> Hydroxymethylbilane. 4 Porphobilinogen + H2O <=> Hydroxymethylbilane + 4 Ammonia (R00084, EC 2.5.1.61). Catalysed by hydroxymethylbilane synthase: hemC (P8A22_01170), hemC (P8A22_22275).
Uroporphyrinogen III <=> Precorrin 2. 2 S-Adenosyl-L-methionine + Uroporphyrinogen III <=> 2 S-Adenosyl-L-homocysteine + Precorrin 2 (R03194, EC 2.1.1.107). Catalysed by uroporphyrin-III C-methyltransferase / precorrin-2 dehydrogenase / sirohydrochlorin ferrochelatase: cobA (P8A22_32195).
Precorrin 2 <=> Sirohydrochlorin. Precorrin 2 + NAD+ <=> Sirohydrochlorin + NADH + H+ (R03947, EC 1.3.1.76). Catalysed by uroporphyrin-III C-methyltransferase / precorrin-2 dehydrogenase / sirohydrochlorin ferrochelatase: cobA.
3-Phospho-D-glycerate <=> 3-Phosphonooxypyruvate. 3-Phospho-D-glycerate + NAD+ <=> 3-Phosphonooxypyruvate + NADH + H+ (R01513, EC 1.1.1.95). Catalysed by D-3-phosphoglycerate dehydrogenase / 2-oxoglutarate reductase: serA (P8A22_11030).
D-Fructose 6-phosphate <=> D-Erythrose 4-phosphate. D-Fructose 6-phosphate + Orthophosphate <=> Acetyl phosphate + D-Erythrose 4-phosphate + H2O (R00761, EC 4.1.2.22). Catalysed by xylulose-5-phosphate/fructose-6-phosphate phosphoketolase: P8A22_36340.
D-Fructose 6-phosphate <=> D-Fructose 1,6-bisphosphate. Diphosphate + D-Fructose 6-phosphate <=> Orthophosphate + D-Fructose 1,6-bisphosphate (R00764, EC 2.7.1.90). Catalysed by ATP-dependent phosphofructokinase / diphosphate-dependent phosphofructokinase: P8A22_28635, P8A22_34285.
L-Serine <=> 5,10-Methylenetetrahydromethanopterin. L-Serine + 5,6,7,8-Tetrahydromethanopterin <=> 5,10-Methylenetetrahydromethanopterin + Glycine + H2O (R09099, EC 2.1.2.1). Catalysed by glycine hydroxymethyltransferase: glyA.
alpha-D-Glucose 6-phosphate <=> beta-D-Fructose 6-phosphate (R02740, EC 5.3.1.9). Catalysed by glucose-6-phosphate isomerase: pgi.
Homogentisate <=> 4-Maleylacetoacetate. Homogentisate + Oxygen <=> 4-Maleylacetoacetate (R02519, EC 1.13.11.5). Catalysed by homogentisate 1,2-dioxygenase: hmgA (P8A22_31125).
2,5-Dihydroxybenzoate <=> Maleylpyruvate. 2,5-Dihydroxybenzoate + Oxygen <=> Maleylpyruvate (R02656, EC 1.13.11.4). Catalysed by gentisate 1,2-dioxygenase: P8A22_08165.
Maleylpyruvate <=> 3-Fumarylpyruvate (R03868, EC 5.2.1.4). Catalysed by maleylpyruvate isomerase: P8A22_29585.
4-Hydroxybenzoate <=> Phenol. 4-Hydroxybenzoate <=> Phenol + CO2 (R01238, EC 4.1.1.61). Catalysed by flavin prenyltransferase: P8A22_22550.
3,4-Dihydroxybenzoate <=> 3-Carboxy-cis,cis-muconate. 3,4-Dihydroxybenzoate + Oxygen <=> 3-Carboxy-cis,cis-muconate (R01631, EC 1.13.11.3). Catalysed by protocatechuate 3,4-dioxygenase, alpha subunit: pcaG (P8A22_01965); protocatechuate 3,4-dioxygenase, beta subunit: pcaH (P8A22_01970).
S-(Hydroxymethyl)glutathione <=> S-Formylglutathione. S-(Hydroxymethyl)glutathione + NAD+ <=> S-Formylglutathione + NADH + H+ (R06983, EC 1.1.1.284). Catalysed by S-(hydroxymethyl)glutathione dehydrogenase / alcohol dehydrogenase: P8A22_27745.
D-Gluconic acid <=> 6-Phospho-D-gluconate. ATP + D-Gluconic acid <=> ADP + 6-Phospho-D-gluconate (R01737, EC 2.7.1.12). Catalysed by gluconokinase: P8A22_31345.
L-Aspartate 4-semialdehyde <=> (2S,4S)-4-Hydroxy-2,3,4,5-tetrahydrodipicolinate. L-Aspartate 4-semialdehyde + Pyruvate <=> (2S,4S)-4-Hydroxy-2,3,4,5-tetrahydrodipicolinate + H2O (R10147, EC 4.3.3.7). Catalysed by 4-hydroxy-tetrahydrodipicolinate synthase: P8A22_07165.
Ectoine <=> 5-Hydroxyectoine. Ectoine + 2-Oxoglutarate + Oxygen <=> 5-Hydroxyectoine + Succinate + CO2 (R08050, EC 1.14.11.55). Catalysed by ectoine hydroxylase: thpD (P8A22_30110).
Xanthine <=> Urate. Xanthine + NAD+ + H2O <=> Urate + NADH + H+ (R02103, EC 1.17.1.4). Catalysed by xanthine dehydrogenase YagR molybdenum-binding subunit: P8A22_02020; xanthine dehydrogenase YagS FAD-binding subunit: P8A22_02025; xanthine dehydrogenase YagT iron-sulfur-binding subunit: P8A22_02030.
Urate <=> 5-Hydroxyisourate. Urate + Oxygen + H2O <=> 5-Hydroxyisourate + Hydrogen peroxide (R02106, EC 1.7.3.3). Catalysed by urate oxidase: pucL (P8A22_06625).
5-Hydroxyisourate <=> 5-Hydroxy-2-oxo-4-ureido-2,5-dihydro-1H-imidazole-5-carboxylate. 5-Hydroxyisourate + H2O <=> 5-Hydroxy-2-oxo-4-ureido-2,5-dihydro-1H-imidazole-5-carboxylate (R06601, EC 3.5.2.17). Catalysed by 5-hydroxyisourate hydrolase: uraH (P8A22_06630).
(S)-Allantoin <=> Allantoate. (S)-Allantoin + H2O <=> Allantoate (R02425, EC 3.5.2.5). Catalysed by allantoinase: allB (P8A22_06480).
Allantoate <=> (S)-Ureidoglycolate + Urea. Allantoate + H2O <=> (S)-Ureidoglycolate + Urea (R02422, EC 3.5.3.4). Catalysed by allantoicase: alc (P8A22_06475), alc (P8A22_26060).
Urea <=> HCO3- + Ammonia. Urea + 2 H2O <=> HCO3- + 2 Ammonia (R13420, EC 3.5.1.5). Catalysed by urease subunit alpha: ureC (P8A22_03095); urease subunit beta: P8A22_34200.
Ammonia <=> L-Glutamine. ATP + L-Glutamate + Ammonia <=> ADP + Orthophosphate + L-Glutamine (R00253, EC 6.3.1.2). Catalysed by glutamine synthetase: glnA (P8A22_28055), glnII (P8A22_28205), glnA (P8A22_28250), P8A22_31850.
1,3,7-Trimethyluric acid <=> 3,6,8-Trimethylallantoin. 1,3,7-Trimethyluric acid + Oxygen + 2 H2O <=> 3,6,8-Trimethylallantoin + CO2 + Hydrogen peroxide (R07981, EC 1.7.3.3). Catalysed by urate oxidase: pucL.
Thiosulfate <=> Sulfite. Thiosulfate + Cyanide ion <=> Sulfite + Thiocyanate (R01931, EC 2.8.1.1). Catalysed by thiosulfate/3-mercaptopyruvate sulfurtransferase: P8A22_09215, P8A22_30615.
D-Glucose 1-phosphate <=> UDP-glucose. UTP + D-Glucose 1-phosphate <=> Diphosphate + UDP-glucose (R00289, EC 2.7.7.9). Catalysed by UTP--glucose-1-phosphate uridylyltransferase: galU (P8A22_23025), galU (P8A22_26335).
O-Phospho-L-serine <=> L-Serine. O-Phospho-L-serine + H2O <=> L-Serine + Orthophosphate (R00582, EC 3.1.3.3). Catalysed by phosphoserine phosphatase: serB (P8A22_30445).
Ethanol <=> Acetaldehyde. Ethanol + NAD+ <=> Acetaldehyde + NADH + H+ (R00754, EC 1.1.1.1). Catalysed by S-(hydroxymethyl)glutathione dehydrogenase / alcohol dehydrogenase: P8A22_27745; alcohol dehydrogenase, propanol-preferring: adhP (P8A22_00395).
alpha-D-Glucose <=> beta-D-Glucose (R01602, EC 5.1.3.3). Catalysed by aldose 1-epimerase: P8A22_27085.
beta-D-Glucose <=> beta-D-Glucose 6-phosphate. ATP + beta-D-Glucose <=> ADP + beta-D-Glucose 6-phosphate (R01600, EC 2.7.1.2). Catalysed by glucokinase: P8A22_06375, P8A22_07170, P8A22_17495, P8A22_28600, P8A22_35080.
alpha-D-Glucose <=> alpha-D-Glucose 6-phosphate. ATP + alpha-D-Glucose <=> ADP + alpha-D-Glucose 6-phosphate (R01786, EC 2.7.1.2). Catalysed by glucokinase: P8A22_06375, P8A22_07170, P8A22_17495, P8A22_28600, P8A22_35080.
D-Glucose 1-phosphate <=> alpha-D-Glucose 6-phosphate (R00959, EC 5.4.2.2). Catalysed by phosphoglucomutase: pgm (P8A22_35870).
Butanoyl-CoA <=> Crotonoyl-CoA. Butanoyl-CoA + NADP+ <=> Crotonoyl-CoA + NADPH + H+ (R09738, EC 1.3.1.86). Catalysed by crotonyl-CoA reductase: ccrA (P8A22_05560).
myo-Inositol <=> 2,4,6/3,5-Pentahydroxycyclohexanone. myo-Inositol + NAD+ <=> 2,4,6/3,5-Pentahydroxycyclohexanone + NADH + H+ (R01183, EC 1.1.1.18). Catalysed by myo-inositol 2-dehydrogenase / D-chiro-inositol 1-dehydrogenase: P8A22_06395.
2-Deoxy-5-keto-D-gluconic acid <=> 2-Deoxy-5-keto-D-gluconic acid 6-phosphate. 2-Deoxy-5-keto-D-gluconic acid + ATP <=> 2-Deoxy-5-keto-D-gluconic acid 6-phosphate + ADP (R05661, EC 2.7.1.92). Catalysed by 5-dehydro-2-deoxygluconokinase: iolC (P8A22_25670).
Benzoyl phosphate <=> Benzoate. Benzoyl phosphate + H2O <=> Benzoate + Orthophosphate (R01421, EC 3.6.1.7). Catalysed by acylphosphatase: P8A22_10505.
Pyridoxamine <=> Pyridoxal. Pyridoxamine + H2O + Oxygen <=> Pyridoxal + Ammonia + Hydrogen peroxide (R01710, EC 1.4.3.5). Catalysed by pyridoxamine 5'-phosphate oxidase: pdxH (P8A22_16705).
Pyridoxine <=> Pyridoxal. Pyridoxine + Oxygen <=> Pyridoxal + Hydrogen peroxide (R01711, EC 1.4.3.5). Catalysed by pyridoxamine 5'-phosphate oxidase: pdxH.
L-Homoserine <=> O-Phospho-L-homoserine. ATP + L-Homoserine <=> ADP + O-Phospho-L-homoserine (R01771, EC 2.7.1.39). Catalysed by homoserine kinase: thrB (P8A22_12015).
3-[(3aS,4S,7aS)-7a-Methyl-1,5-dioxo-octahydro-1H-inden-4-yl]propanoate <=> 3-[(3aS,4S,7aS)-7a-Methyl-1,5-dioxo-octahydro-1H-inden-4-yl]propanoyl-CoA. ATP + 3-[(3aS,4S,7aS)-7a-Methyl-1,5-dioxo-octahydro-1H-inden-4-yl]propanoate + CoA <=> AMP + Diphosphate + 3-[(3aS,4S,7aS)-7a-Methyl-1,5-dioxo-octahydro-1H-inden-4-yl]propanoyl-CoA (R10769, EC 6.2.1.41). Catalysed by HIP---CoA ligase: P8A22_16295.
Pectate <=> 4-(4-Deoxy-alpha-D-gluc-4-enuronosyl)-D-galacturonate. Pectate <=> 4-(4-Deoxy-alpha-D-gluc-4-enuronosyl)-D-galacturonate + Pectate (R02361, EC 4.2.2.2). Catalysed by pectate lyase: P8A22_29955.
L-Rhamnose <=> L-Rhamnulose (R02437, EC 5.3.1.14). Catalysed by L-rhamnose isomerase / sugar isomerase: rhaI (P8A22_00455).
N-Succinyl-LL-2,6-diaminoheptanedioate <=> LL-2,6-Diaminoheptanedioate. N-Succinyl-LL-2,6-diaminoheptanedioate + H2O <=> Succinate + LL-2,6-Diaminoheptanedioate (R02734, EC 3.5.1.18). Catalysed by succinyl-diaminopimelate desuccinylase: dapE (P8A22_13190).
LL-2,6-Diaminoheptanedioate <=> meso-2,6-Diaminoheptanedioate (R02735, EC 5.1.1.7). Catalysed by diaminopimelate epimerase: dapF (P8A22_09605).
meso-2,6-Diaminoheptanedioate <=> L-Lysine. meso-2,6-Diaminoheptanedioate <=> L-Lysine + CO2 (R00451, EC 4.1.1.20). Catalysed by diaminopimelate decarboxylase: lysA (P8A22_12030).
D-Allose 6-phosphate <=> D-Allulose 6-phosphate (R09030, EC 5.3.1.6). Catalysed by ribose 5-phosphate isomerase B: P8A22_26180.
O-Phospho-L-serine <=> 3-Phosphonooxypyruvate. O-Phospho-L-serine + 2-Oxoglutarate <=> 3-Phosphonooxypyruvate + L-Glutamate (R04173, EC 2.6.1.52). Catalysed by phosphoserine aminotransferase: serC (P8A22_16885).
2,3,4,5-Tetrahydrodipicolinate <=> (2S,4S)-4-Hydroxy-2,3,4,5-tetrahydrodipicolinate. 2,3,4,5-Tetrahydrodipicolinate + NAD+ + H2O <=> (2S,4S)-4-Hydroxy-2,3,4,5-tetrahydrodipicolinate + NADH + H+ (R04198, EC 1.17.1.8). Catalysed by 4-hydroxy-tetrahydrodipicolinate reductase: dapB (P8A22_09865).
2,3,4,5-Tetrahydrodipicolinate <=> (2S,4S)-4-Hydroxy-2,3,4,5-tetrahydrodipicolinate. 2,3,4,5-Tetrahydrodipicolinate + NADP+ + H2O <=> (2S,4S)-4-Hydroxy-2,3,4,5-tetrahydrodipicolinate + NADPH + H+ (R04199, EC 1.17.1.8). Catalysed by 4-hydroxy-tetrahydrodipicolinate reductase: dapB.
2,3,4,5-Tetrahydrodipicolinate <=> N-Succinyl-2-L-amino-6-oxoheptanedioate. Succinyl-CoA + 2,3,4,5-Tetrahydrodipicolinate + H2O <=> CoA + N-Succinyl-2-L-amino-6-oxoheptanedioate (R04365, EC 2.3.1.117). Catalysed by 2,3,4,5-tetrahydropyridine-2,6-dicarboxylate N-succinyltransferase: dapD (P8A22_29835).
trans-3-Chloro-2-propene-1-ol <=> trans-3-Chloroallyl aldehyde. trans-3-Chloro-2-propene-1-ol + NAD+ <=> trans-3-Chloroallyl aldehyde + NADH + H+ (R05233, EC 1.1.1.1). Catalysed by S-(hydroxymethyl)glutathione dehydrogenase / alcohol dehydrogenase: P8A22_27745; alcohol dehydrogenase, propanol-preferring: adhP.
cis-3-Chloro-2-propene-1-ol <=> cis-3-Chloroallyl aldehyde. cis-3-Chloro-2-propene-1-ol + NAD+ <=> cis-3-Chloroallyl aldehyde + NADH + H+ (R05234, EC 1.1.1.1). Catalysed by S-(hydroxymethyl)glutathione dehydrogenase / alcohol dehydrogenase: P8A22_27745; alcohol dehydrogenase, propanol-preferring: adhP.
Phenylpropanoate <=> cis-3-(Carboxy-ethyl)-3,5-cyclo-hexadiene-1,2-diol. Phenylpropanoate + Oxygen + NADH + H+ <=> cis-3-(Carboxy-ethyl)-3,5-cyclo-hexadiene-1,2-diol + NAD+ (R06782, EC 1.14.12.19). Catalysed by 3-phenylpropionate/trans-cinnamate dioxygenase ferredoxin component: P8A22_29740.
1-Hydroxymethylnaphthalene <=> 1-Naphthaldehyde. 1-Hydroxymethylnaphthalene + NAD+ <=> 1-Naphthaldehyde + NADH + H+ (R06917, EC 1.1.1.1). Catalysed by S-(hydroxymethyl)glutathione dehydrogenase / alcohol dehydrogenase: P8A22_27745; alcohol dehydrogenase, propanol-preferring: adhP.
(2-Naphthyl)methanol <=> 2-Naphthaldehyde. (2-Naphthyl)methanol + NAD+ <=> 2-Naphthaldehyde + NADH + H+ (R06927, EC 1.1.1.1). Catalysed by S-(hydroxymethyl)glutathione dehydrogenase / alcohol dehydrogenase: P8A22_27745; alcohol dehydrogenase, propanol-preferring: adhP.
2,4-Diamino-6-nitrotoluene <=> 2,4-Diamino-6-hydroxylaminotoluene (R08034, EC 1.12.99.6). Catalysed by hydrogenase large subunit: P8A22_09245; hydrogenase small subunit: P8A22_09240.
L-Fucono-1,5-lactone <=> L-Fuconate. L-Fucono-1,5-lactone + H2O <=> L-Fuconate (R10689, EC 3.1.1.120). Catalysed by L-fucono-1,5-lactonase: P8A22_00710.
L-Fuconate <=> 2-Dehydro-3-deoxy-L-fuconate. L-Fuconate <=> 2-Dehydro-3-deoxy-L-fuconate + H2O (R03688, EC 4.2.1.68). Catalysed by L-fuconate dehydratase: P8A22_02625, P8A22_31540.
1D-chiro-Inositol <=> 1-Keto-D-chiro-inositol. 1D-chiro-Inositol + NAD+ <=> 1-Keto-D-chiro-inositol + NADH + H+ (R09951, EC 1.1.1.369). Catalysed by myo-inositol 2-dehydrogenase / D-chiro-inositol 1-dehydrogenase: P8A22_06395.

Name of this pathway: Microbial metabolism in diverse environments - Streptomyces laculatispora
KEGG pathway slai01120
Class: Pathway map

## Modules complete in this genome
Ectoine biosynthesis, aspartate => ectoine (M00033)
Pentose phosphate pathway (Pentose phosphate cycle) (M00004)
Pentose phosphate pathway, oxidative phase, glucose-6P => ribulose-5P (M00006)
Pentose phosphate pathway, non-oxidative phase, fructose-6P => ribose-5P (M00007)
Assimilatory sulfate reduction, sulfate => H2S (M00176)
Phosphate acetyltransferase-acetate kinase pathway, acetyl-CoA => acetate (M00579)
CAM (Crassulacean acid metabolism), dark (M00168)
